Lipoic acid metabolism - Pseudonocardia sp. EC080625-04
KEGG pathway psee00785
Organism: Pseudonocardia sp. EC080625-04 (Prokaryotes > Bacteria > Actinomycetota > Pseudonocardia)
Genes are placed on KEGG's reference pathway by orthology. The organism may not use every step.
Class: Metabolism > Metabolism of cofactors and vitamins

Pyruvate oxidation, pyruvate => acetyl-CoA (module M00307, complete in this genome):
1. Pyruvate + Thiamin diphosphate => 2-(alpha-Hydroxyethyl)thiamine diphosphate. Pyruvate + Thiamin diphosphate <=> 2-(alpha-Hydroxyethyl)thiamine diphosphate + CO2 (R00014, EC 1.2.4.1). Catalysed by pyruvate dehydrogenase E1 component: FRP1_17910, FRP1_15995.
2. 2-(alpha-Hydroxyethyl)thiamine diphosphate + Enzyme N6-(lipoyl)lysine <=> [Dihydrolipoyllysine-residue acetyltransferase] S-acetyldihydrolipoyllysine + Thiamin diphosphate (R03270, EC 1.2.4.1). Catalysed by pyruvate dehydrogenase E1 component: FRP1_17910, FRP1_15995.
3. [Dihydrolipoyllysine-residue acetyltransferase] S-acetyldihydrolipoyllysine => Acetyl-CoA + Enzyme N6-(dihydrolipoyl)lysine. Acetyl-CoA + Enzyme N6-(dihydrolipoyl)lysine <=> CoA + [Dihydrolipoyllysine-residue acetyltransferase] S-acetyldihydrolipoyllysine (R02569, EC 2.3.1.12). Catalysed by pyruvate dehydrogenase E2 component (dihydrolipoyllysine-residue acetyltransferase): FRP1_07280.
* Alternative to steps 1-3: Pyruvate => Acetyl-CoA. Pyruvate + CoA + NAD+ <=> Acetyl-CoA + CO2 + NADH + H+ (R00209, EC 1.2.1.104). Catalysed by pyruvate dehydrogenase E1 component: FRP1_17910, FRP1_15995; dihydrolipoyl dehydrogenase: FRP1_07285, FRP1_12215; pyruvate dehydrogenase E2 component (dihydrolipoyllysine-residue acetyltransferase): FRP1_07280.
4. Enzyme N6-(dihydrolipoyl)lysine <=> Enzyme N6-(lipoyl)lysine. Enzyme N6-(dihydrolipoyl)lysine + NAD+ <=> Enzyme N6-(lipoyl)lysine + NADH + H+ (R07618, EC 1.8.1.4). Catalysed by dihydrolipoyl dehydrogenase: FRP1_07285, FRP1_12215.

Lipoic acid biosynthesis, plants and bacteria, octanoyl-ACP => dihydrolipoyl-E2/H (module M00881, complete in this genome):
1. Octanoyl-[acp] => [Lipoyl-carrier protein E2]-N6-octanoyl-L-lysine. Octanoyl-[acp] + Lipoyl-carrier protein E2 <=> [Lipoyl-carrier protein E2]-N6-octanoyl-L-lysine + Acyl-carrier protein (R12427, EC 2.3.1.181). Catalysed by lipoyl(octanoyl) transferase: FRP1_07265.
2. [Lipoyl-carrier protein E2]-N6-octanoyl-L-lysine => Enzyme N6-(dihydrolipoyl)lysine. [Lipoyl-carrier protein E2]-N6-octanoyl-L-lysine + [Fe-S] cluster scaffold protein carrying a [4Fe-4S]2+ cluster + 2 S-Adenosyl-L-methionine + 2 Reduced [2Fe-2S] ferredoxin + 8 H+ <=> Enzyme N6-(dihydrolipoyl)lysine + [Fe-S] cluster scaffold protein + 2 Hydrogen sulfide + 4 Fe2+ + 2 L-Methionine + 2 5'-Deoxyadenosine + 2 Oxidized [2Fe-2S] ferredoxin (R12423, EC 2.8.1.8). Catalysed by lipoyl synthase: FRP1_07245.
3. From the substrate of step 1: Octanoyl-[acp] => [Glycine cleavage system H]-N6-octanoyl-L-lysine. Octanoyl-[acp] + Glycine cleavage system H <=> [Glycine cleavage system H]-N6-octanoyl-L-lysine + Acyl-carrier protein (R12428, EC 2.3.1.181). Catalysed by lipoyl(octanoyl) transferase: FRP1_07265.
4. [Glycine cleavage system H]-N6-octanoyl-L-lysine => Dihydrolipoylprotein. [Glycine cleavage system H]-N6-octanoyl-L-lysine + [Fe-S] cluster scaffold protein carrying a [4Fe-4S]2+ cluster + 2 S-Adenosyl-L-methionine + 2 Reduced [2Fe-2S] ferredoxin + 8 H+ <=> Dihydrolipoylprotein + [Fe-S] cluster scaffold protein + 2 Hydrogen sulfide + 4 Fe2+ + 2 L-Methionine + 2 5'-Deoxyadenosine + 2 Oxidized [2Fe-2S] ferredoxin (R12424, EC 2.8.1.8). Catalysed by lipoyl synthase: FRP1_07245.

Glycine cleavage system (module M00621, partly present):
1. Glycine + Lipoylprotein => [Protein]-S8-aminomethyldihydrolipoyllysine + CO2. Reaction R03425. No gene is listed for this step.
2. [Protein]-S8-aminomethyldihydrolipoyllysine + Tetrahydrofolate <=> Dihydrolipoylprotein + 5,10-Methylenetetrahydrofolate + Ammonia (R04125, EC 2.1.2.10). Catalysed by glycine cleavage system T protein (aminomethyltransferase): FRP1_07315.
3. Dihydrolipoylprotein <=> Lipoylprotein. Dihydrolipoylprotein + NAD+ <=> Lipoylprotein + NADH + H+ (R03815, EC 1.8.1.4). Catalysed by dihydrolipoyl dehydrogenase: FRP1_07285, FRP1_12215.
4. From the substrate of step 2: Glycine + Tetrahydrofolate => Ammonia + 5,10-Methylenetetrahydrofolate. Glycine + Tetrahydrofolate + NAD+ <=> 5,10-Methylenetetrahydrofolate + Ammonia + CO2 + NADH + H+ (R01221, EC 1.4.1.27). Catalysed by dihydrolipoyl dehydrogenase: FRP1_07285, FRP1_12215; glycine cleavage system T protein (aminomethyltransferase): FRP1_07315; glycine cleavage system H protein: FRP1_10960.

Further reactions:
* Links Enzyme N6-(dihydrolipoyl)lysine + 2-Methylpropanoyl-CoA and [Dihydrolipoyllysine-residue (2-methylpropanoyl)transferase] S-(2-methylpropanoyl)dihydrolipoyllysine. 2-Methylpropanoyl-CoA + Enzyme N6-(dihydrolipoyl)lysine <=> CoA + [Dihydrolipoyllysine-residue (2-methylpropanoyl)transferase] S-(2-methylpropanoyl)dihydrolipoyllysine (R02662, EC 2.3.1.168). Catalysed by 2-oxoisovalerate dehydrogenase E2 component (dihydrolipoyl transacylase): FRP1_26765.
* Links Enzyme N6-(dihydrolipoyl)lysine + (S)-2-Methylbutanoyl-CoA and [Dihydrolipoyllysine-residue (2-methylpropanoyl)transferase] S-(2-methylbutanoyl)dihydrolipoyllysine. (S)-2-Methylbutanoyl-CoA + Enzyme N6-(dihydrolipoyl)lysine <=> CoA + [Dihydrolipoyllysine-residue (2-methylpropanoyl)transferase] S-(2-methylbutanoyl)dihydrolipoyllysine (R03174, EC 2.3.1.168). Catalysed by 2-oxoisovalerate dehydrogenase E2 component (dihydrolipoyl transacylase): FRP1_26765.
* Links Enzyme N6-(dihydrolipoyl)lysine + 3-Methylbutanoyl-CoA and [Dihydrolipoyllysine-residue (2-methylpropanoyl)transferase] S-(3-methylbutanoyl)dihydrolipoyllysine. 3-Methylbutanoyl-CoA + Enzyme N6-(dihydrolipoyl)lysine <=> CoA + [Dihydrolipoyllysine-residue (2-methylpropanoyl)transferase] S-(3-methylbutanoyl)dihydrolipoyllysine (R04097, EC 2.3.1.168). Catalysed by 2-oxoisovalerate dehydrogenase E2 component (dihydrolipoyl transacylase): FRP1_26765.
* 2-Oxoglutarate + Thiamin diphosphate => 3-Carboxy-1-hydroxypropyl-ThPP. 2-Oxoglutarate + Thiamin diphosphate <=> 3-Carboxy-1-hydroxypropyl-ThPP + CO2 (R00621, EC 1.2.4.2). Catalysed by multifunctional 2-oxoglutarate metabolism enzyme: kgd (FRP1_03075).
* 3-Carboxy-1-hydroxypropyl-ThPP + Enzyme N6-(lipoyl)lysine <=> [Dihydrolipoyllysine-residue succinyltransferase] S-succinyldihydrolipoyllysine + Thiamin diphosphate (R03316, EC 1.2.4.2). Catalysed by multifunctional 2-oxoglutarate metabolism enzyme: kgd.
* Links Thiamin diphosphate + 3-Methyl-2-oxobutanoic acid and 2-Methyl-1-hydroxypropyl-ThPP. 3-Methyl-2-oxobutanoic acid + Thiamin diphosphate <=> 2-Methyl-1-hydroxypropyl-ThPP + CO2 (R07599, EC 1.2.4.4). Catalysed by 2-oxoisovalerate dehydrogenase E1 component subunit alpha: FRP1_26755; 2-oxoisovalerate dehydrogenase E1 component subunit beta: FRP1_26760.
* Links 2-Methyl-1-hydroxypropyl-ThPP + Enzyme N6-(lipoyl)lysine and Thiamin diphosphate + [Dihydrolipoyllysine-residue (2-methylpropanoyl)transferase] S-(2-methylpropanoyl)dihydrolipoyllysine. 2-Methyl-1-hydroxypropyl-ThPP + Enzyme N6-(lipoyl)lysine <=> [Dihydrolipoyllysine-residue (2-methylpropanoyl)transferase] S-(2-methylpropanoyl)dihydrolipoyllysine + Thiamin diphosphate (R07600, EC 1.2.4.4). Catalysed by 2-oxoisovalerate dehydrogenase E1 component subunit alpha: FRP1_26755; 2-oxoisovalerate dehydrogenase E1 component subunit beta: FRP1_26760.
* Links Thiamin diphosphate + 4-Methyl-2-oxopentanoate and 3-Methyl-1-hydroxybutyl-ThPP. 4-Methyl-2-oxopentanoate + Thiamin diphosphate <=> 3-Methyl-1-hydroxybutyl-ThPP + CO2 (R07601, EC 1.2.4.4). Catalysed by 2-oxoisovalerate dehydrogenase E1 component subunit alpha: FRP1_26755; 2-oxoisovalerate dehydrogenase E1 component subunit beta: FRP1_26760.
* Links 3-Methyl-1-hydroxybutyl-ThPP + Enzyme N6-(lipoyl)lysine and Thiamin diphosphate + [Dihydrolipoyllysine-residue (2-methylpropanoyl)transferase] S-(3-methylbutanoyl)dihydrolipoyllysine. 3-Methyl-1-hydroxybutyl-ThPP + Enzyme N6-(lipoyl)lysine <=> [Dihydrolipoyllysine-residue (2-methylpropanoyl)transferase] S-(3-methylbutanoyl)dihydrolipoyllysine + Thiamin diphosphate (R07602, EC 1.2.4.4). Catalysed by 2-oxoisovalerate dehydrogenase E1 component subunit alpha: FRP1_26755; 2-oxoisovalerate dehydrogenase E1 component subunit beta: FRP1_26760.
* Links Thiamin diphosphate + (S)-3-Methyl-2-oxopentanoic acid and 2-Methyl-1-hydroxybutyl-ThPP. (S)-3-Methyl-2-oxopentanoic acid + Thiamin diphosphate <=> 2-Methyl-1-hydroxybutyl-ThPP + CO2 (R07603, EC 1.2.4.4). Catalysed by 2-oxoisovalerate dehydrogenase E1 component subunit alpha: FRP1_26755; 2-oxoisovalerate dehydrogenase E1 component subunit beta: FRP1_26760.
* Links 2-Methyl-1-hydroxybutyl-ThPP + Enzyme N6-(lipoyl)lysine and Thiamin diphosphate + [Dihydrolipoyllysine-residue (2-methylpropanoyl)transferase] S-(2-methylbutanoyl)dihydrolipoyllysine. 2-Methyl-1-hydroxybutyl-ThPP + Enzyme N6-(lipoyl)lysine <=> [Dihydrolipoyllysine-residue (2-methylpropanoyl)transferase] S-(2-methylbutanoyl)dihydrolipoyllysine + Thiamin diphosphate (R07604, EC 1.2.4.4). Catalysed by 2-oxoisovalerate dehydrogenase E1 component subunit alpha: FRP1_26755; 2-oxoisovalerate dehydrogenase E1 component subunit beta: FRP1_26760.
* [Dihydrolipoyllysine-residue succinyltransferase] S-succinyldihydrolipoyllysine => Succinyl-CoA + Enzyme N6-(dihydrolipoyl)lysine. Succinyl-CoA + Enzyme N6-(dihydrolipoyl)lysine <=> CoA + [Dihydrolipoyllysine-residue succinyltransferase] S-succinyldihydrolipoyllysine (R02570, EC 2.3.1.61). Catalysed by multifunctional 2-oxoglutarate metabolism enzyme: kgd.

Modules complete in this genome:
* Pyruvate oxidation, pyruvate => acetyl-CoA (M00307)
* Lipoic acid biosynthesis, plants and bacteria, octanoyl-ACP => dihydrolipoyl-E2/H (M00881)
